Lipopolysaccharide biosynthesis in Paenibacillus chondroitinus
Subsystem of 59842.0 (lanl/friendlyNets), a genome-scale metabolic model of Paenibacillus chondroitinus. It holds 3 reactions and 2 genes.
The model file names no subsystems; reactions are grouped by the subsystem or pathway that their identifiers have in BiGG, VMH, KEGG or MetaCyc, so a group may be only a fragment of its pathway.

- Sedoheptulose7-phosphate <=> D-Glycero-D-manno-heptose7-phosphate in the cytosol. D-glycero-beta-D-manno-heptose-7-phosphate aldose-ketose-isomerase (EC 5.3.1.28), encoded by WP_127457002.1.
- UDP-N-acetylglucosamine + H+ + HMA => UDP-3-O-(beta-hydroxymyristoyl)-N-acetylglucosamine + ACP in the cytosol. (R)-3-Hydroxytetradecanoly-[acyl-carrier-protein]:UDP-N-acetyl-glucosamine 3-O-(3-hydroxytetradecanoyl)transferase (EC 2.3.1.129), encoded by WP_028558238.1.
- Sedoheptulose7-phosphate <=> (5R)-5-[(1R)-1-hydroxy-2-(phosphonatooxy)ethyl]-alpha-D-lyxopyranose in the cytosol. D-glycero-alpha-D-manno-heptose 7-phosphate aldose-ketose-isomerase (EC 5.3.1.28), encoded by WP_127457002.1.